AGORA2 Salmonella enterica subsp enterica serovar Agona str 38 O 03: Peptide metabolism
Organism: Salmonella enterica subsp enterica serovar Agona str 38 O 03
18 reactions and 9 genes.

1. Hydrolysis of L-alanyl-L-aspartate, EC 3.4.11.23
   L-alanyl-L-aspartate + Water <-> L-alanine + L-aspartate  (cytosol)
   Genes: (SA38_RS27565 or WP_001018214.1) or SA38_RS20920 or SA38_RS14465 or SA38_RS26910 or SA38_RS16240 or (WP_000133541.1 or SA38_RS10770) or (SA38_RS23175 or SA38_RS16240)

2. Hydrolysis of L-alanyl-L-glutamine, EC 3.4.11.23
   L-alanyl-L-glutamine + Water <-> L-alanine + L-glutamine  (cytosol)
   Genes: (WP_001018214.1 or SA38_RS27565) or SA38_RS20920 or SA38_RS14465 or SA38_RS26910 or SA38_RS16240 or (SA38_RS10770 or WP_000133541.1) or (SA38_RS23175 or SA38_RS16240)

3. Hydrolysis of L-alanyl-L-glutamate, EC 3.4.11.23
   L-alanyl-L-glutamate + Water <-> L-alanine + L-glutamate  (cytosol)
   Genes: (WP_001018214.1 or SA38_RS27565) or SA38_RS20920 or SA38_RS14465 or SA38_RS26910 or SA38_RS16240 or (SA38_RS10770 or WP_000133541.1) or (SA38_RS23175 or SA38_RS16240)

4. Hydrolysis of L-alanylglycine, EC 3.4.11.23
   L-alanylglycine + Water <-> L-alanine + Glycine  (cytosol)
   Genes: (WP_001018214.1 or SA38_RS27565) or SA38_RS20920 or SA38_RS14465 or SA38_RS26910 or SA38_RS16240 or (SA38_RS10770 or WP_000133541.1) or (SA38_RS23175 or SA38_RS16240)

5. Hydrolysis of L-alanyl-L-histidine, EC 3.4.11.23
   L-alanyl-L-histidine + Water <-> L-alanine + L-histidine  (cytosol)
   Genes: (SA38_RS27565 or WP_001018214.1) or SA38_RS20920 or SA38_RS14465 or SA38_RS26910 or SA38_RS16240 or (WP_000133541.1 or SA38_RS10770) or (SA38_RS23175 or SA38_RS16240)

6. Hydrolysis of L-alanyl-L-leucine, EC 3.4.11.23
   L-alanyl-L-leucine + Water <-> L-alanine + L-leucine  (cytosol)
   Genes: (WP_001018214.1 or SA38_RS27565) or SA38_RS20920 or SA38_RS14465 or SA38_RS26910 or SA38_RS16240 or (WP_000133541.1 or SA38_RS10770) or (SA38_RS23175 or SA38_RS16240)

7. Hydrolysis of L-alanyl-L-threonine, EC 3.4.11.23
   L-alanyl-L-threonine + Water <-> L-alanine + L-threonine  (cytosol)
   Genes: (WP_001018214.1 or SA38_RS27565) or SA38_RS20920 or SA38_RS14465 or SA38_RS26910 or SA38_RS16240 or (WP_000133541.1 or SA38_RS10770) or (SA38_RS23175 or SA38_RS16240)

8. Hydrolysis of L-methionyl-L-alanine, EC 3.4.11.23
   Water + L-methionyl-L-alanine <-> L-alanine + L-methionine  (cytosol)
   Genes: (WP_001018214.1 or SA38_RS27565) or SA38_RS20920 or SA38_RS14465 or SA38_RS26910 or SA38_RS16240 or (WP_000133541.1 or SA38_RS10770) or (SA38_RS16240 or SA38_RS23175)

9. Hydrolysis of Glycyl-L-methionine, EC 3.4.11.23
   Glycyl-L-methionine + Water <-> Glycine + L-methionine  (cytosol)
   Genes: (WP_001018214.1 or SA38_RS27565) or SA38_RS20920 or SA38_RS14465 or SA38_RS26910 or SA38_RS16240 or (WP_000133541.1 or SA38_RS10770) or (SA38_RS16240 or SA38_RS23175)

10. Hydrolysis of Glycyl-L-asparagine, EC 3.4.11.23
   Glycyl-L-asparagine + Water <-> L-asparagine + Glycine  (cytosol)
   Genes: (WP_001018214.1 or SA38_RS27565) or SA38_RS20920 or SA38_RS14465 or SA38_RS26910 or SA38_RS16240 or (SA38_RS10770 or WP_000133541.1) or (SA38_RS16240 or SA38_RS23175)

11. Hydrolysis of Glycyl-L-aspartate, EC 3.4.11.23
   Glycyl-L-aspartate + Water <-> L-aspartate + Glycine  (cytosol)
   Genes: (SA38_RS27565 or WP_001018214.1) or SA38_RS20920 or SA38_RS14465 or SA38_RS26910 or SA38_RS16240 or (WP_000133541.1 or SA38_RS10770) or (SA38_RS16240 or SA38_RS23175)

12. Hydrolysis of Glycyl-L-glutamine, EC 3.4.11.23
   Glycyl-L-glutamine + Water <-> L-glutamine + Glycine  (cytosol)
   Genes: (SA38_RS27565 or WP_001018214.1) or SA38_RS20920 or SA38_RS14465 or SA38_RS26910 or SA38_RS16240 or (SA38_RS10770 or WP_000133541.1) or (SA38_RS23175 or SA38_RS16240)

13. Hydrolysis of Glycyl-L-glutamate, EC 3.4.11.23
   Glycyl-L-glutamate + Water <-> L-glutamate + Glycine  (cytosol)
   Genes: (SA38_RS27565 or WP_001018214.1) or SA38_RS20920 or SA38_RS14465 or SA38_RS26910 or SA38_RS16240 or (SA38_RS10770 or WP_000133541.1) or (SA38_RS23175 or SA38_RS16240)

14. Hydrolysis of Glycylleucine, EC 3.4.11.2
   Glycylleucine + Water <-> Glycine + L-leucine  (cytosol)
   Genes: (WP_001018214.1 or SA38_RS27565) or SA38_RS20920 or SA38_RS14465 or SA38_RS26910 or SA38_RS16240 or (SA38_RS10770 or WP_000133541.1) or (SA38_RS23175 or SA38_RS16240)

15. Hydrolysis of Glycylphenylalanine, EC 3.4.11.2
   Glycylphenylalanine + Water <-> Glycine + L-phenylalanine  (cytosol)
   Genes: (WP_001018214.1 or SA38_RS27565) or SA38_RS20920 or SA38_RS14465 or SA38_RS26910 or SA38_RS16240 or (SA38_RS10770 or WP_000133541.1) or (SA38_RS16240 or SA38_RS23175)

16. Hydrolysis of Prolylglycine, EC 3.4.13.18
   Glycylproline + Water <-> Glycine + L-proline  (cytosol)
   Genes: (SA38_RS27565 or WP_001018214.1) or SA38_RS20920 or SA38_RS14465 or SA38_RS26910 or SA38_RS16240 or (WP_000133541.1 or SA38_RS10770) or (SA38_RS16240 or SA38_RS23175)

17. Hydrolysis of Glycyl-L-tyrosine, EC 3.4.11.23
   Glycyl-L-tyrosine + Water <-> Glycine + L-tyrosine  (cytosol)
   Genes: (SA38_RS27565 or WP_001018214.1) or SA38_RS20920 or SA38_RS14465 or SA38_RS26910 or SA38_RS16240 or (WP_000133541.1 or SA38_RS10770) or (SA38_RS23175 or SA38_RS16240)

18. Gly-Cys aminopeptidase
   Gly-Cys + Water -> L-cysteine + Glycine  (cytosol)
   Genes: (SA38_RS27565 or WP_001018214.1) or SA38_RS20920 or SA38_RS14465 or SA38_RS26910 or SA38_RS16240 or (WP_000133541.1 or SA38_RS10770) or (SA38_RS16240 or SA38_RS23175)